AGORA2 Campylobacter jejuni subsp jejuni 1893: Drug metabolism
Organism: Campylobacter jejuni subsp jejuni 1893
5 reactions and 2 genes.

- Chloramphenicol + H+ + NADPH <=> H2O + NADP+ + Nitrosochloramphenicol in the cytosol. Chloramphenicol Microbiota nitroreduction, encoded by 889234.3.661.peg or 889234.3.662.peg.
- 4 H+ [cytosol] + 0.5 O2 [cytosol] + Ubiquinol-8 [cytosol] => H2O [cytosol] + 4 H+ [periplasm] + Ubiquinone-8 [cytosol]. Cytochrome Cbb3 oxidase (Ubiquinol), periplasmatic, no gene assigned.
- Clonazepam + 3 H+ + 3 NADPH <=> 7-Aminoclonazepam + 2 H2O + 3 NADP+ in the cytosol. Clonazepam Microbiota nitroreduction, encoded by 889234.3.661.peg or 889234.3.662.peg.
- ATP [cytosol] + H2O [cytosol] + potassium [periplasm] => ADP [cytosol] + H+ [periplasm] + potassium [cytosol] + phosphate [cytosol]. H+/K+ Gastric/Non-Gastric P-ATPase And ABC ATPase, periplasmatic (EC 3.6.3.10, 3.6.3.12), no gene assigned.
- 3 H+ + 3 NADPH + Nitrazepam, Benzalin, Neozepam <=> 7-Amino Nitrozepam + 2 H2O + 3 NADP+ in the cytosol. Nitrazepam Microbiota nitroreduction, encoded by 889234.3.661.peg or 889234.3.662.peg.

Genes: 889234.3.661.peg, 889234.3.662.peg